modelPP_Humantransferin (edkerk/pcSecYeastSpecies): Transport, Peroxisomal
Organism: Komagataella phaffii GS115
27 reactions.
The model file names no subsystems; reactions are grouped by the subsystem or pathway that their identifiers have in BiGG, VMH, KEGG or MetaCyc, so a group may be only a fragment of its pathway.

reaction | equation | compartment | EC | gene rule | PMID
3-(4-hydroxyphenyl)pyruvate peroxisomal transport via proton symport | H+ [cytoplasm] + 3-(4-Hydroxyphenyl)pyruvate [cytoplasm] <=> H+ [peroxisome] + 3-(4-Hydroxyphenyl)pyruvate [peroxisome] | several | - | - | -
4-hydroxy-2-oxoglutarate peroxisomal transport via diffusion | 4-Hydroxy-2-oxoglutarate [cytoplasm] <=> 4-Hydroxy-2-oxoglutarate [peroxisome] | several | - | - | -
acetylcarnitine transport out of peroxisome | O-Acetylcarnitine [peroxisome] => O-Acetylcarnitine [cytoplasm] | several | - | - | -
acetate transport, peroxisomal | Acetate [cytoplasm] <=> Acetate [peroxisome] | several | - | - | -
AKG transporter, peroxisome | 2-Oxoglutarate [cytoplasm] <=> 2-Oxoglutarate [peroxisome] | several | - | - | -
CO2 peroxisomal transport | CO2 [cytoplasm] <=> CO2 [peroxisome] | several | - | - | -
carnitine transport into peroxsiome | Carnitine [cytoplasm] => Carnitine [peroxisome] | several | - | - | -
cystathione peroxisomal transport | L-Cystathionine [cytoplasm] <=> L-Cystathionine [peroxisome] | several | - | - | -
L-erythro-4-hydroxyglutamate peroxisomal transport via diffusion | L-erythro-4-Hydroxyglutamate [cytoplasm] <=> L-erythro-4-Hydroxyglutamate [peroxisome] | several | - | - | -
fatty acid peroxisomal transport | Decanoate [cytoplasm] => Decanoate [peroxisome] | several | - | - | -
fatty acid peroxisomal transport | Dodecanoate [cytoplasm] => Dodecanoate [peroxisome] | several | - | - | -
fatty acid peroxisomal transport | octanoate [cytoplasm] => octanoate [peroxisome] | several | - | - | -
glyoxylate transport, peroxisomal | Glyoxylate [cytoplasm] <=> Glyoxylate [peroxisome] | several | - | - | -
Homocysteine peroxisomal transport via proton symport | H+ [cytoplasm] + L-Homocysteine [cytoplasm] <=> H+ [peroxisome] + L-Homocysteine [peroxisome] | several | - | - | -
NMN peroxisomal transport via proton symport | H+ [cytoplasm] + Nicotinamide D-ribonucleotide [cytoplasm] <=> H+ [peroxisome] + Nicotinamide D-ribonucleotide [peroxisome] | several | - | - | -
phosphate peroxisomal transport via proton symport | H+ [cytoplasm] + Phosphate [cytoplasm] <=> H+ [peroxisome] + Phosphate [peroxisome] | several | - | - | -
oxidized thioredoxin peroxisomal transport via diffusion | Oxidized thioredoxin [cytoplasm] <=> Oxidized thioredoxin [peroxisome] | several | - | - | -
reduced thioredoxin peroxisomal transport via diffusion | Reduced thioredoxin [cytoplasm] <=> Reduced thioredoxin [peroxisome] | several | - | - | -
coenzyme A transport, peroxisomal | CoA [cytoplasm] <=> CoA [peroxisome] | several | - | - | -
Diphosphate transporter, peroxisome | Diphosphate [peroxisome] <=> Diphosphate [cytoplasm] | several | - | - | -
aspartate-glutamate peroxisomal shuttle | L-Aspartate [cytoplasm] + L-Glutamate [peroxisome] <=> L-Glutamate [cytoplasm] + L-Aspartate [peroxisome] | several | - | - | -
carnitine-acetylcarnitine carrier, peroxisomal | Carnitine [cytoplasm] + O-Acetylcarnitine [peroxisome] => O-Acetylcarnitine [cytoplasm] + Carnitine [peroxisome] | several | - | - | -
ammonia peroxisomal transport | Ammonium [cytoplasm] <=> Ammonium [peroxisome] | several | - | - | -
H2O transport, peroxisomal | H2O [cytoplasm] <=> H2O [peroxisome] | several | - | - | -
citrate/malate antiport into peroxisome | L-Malate [cytoplasm] + Citrate [peroxisome] <=> L-Malate [peroxisome] + Citrate [cytoplasm] | several | - | - | -
citrate/isocitrate antiport into peroxisome | Isocitrate [peroxisome] + Citrate [cytoplasm] <=> Isocitrate [cytoplasm] + Citrate [peroxisome] | several | - | - | -
malate/oxaloacetate shuttle | Oxaloacetate [cytoplasm] + L-Malate [peroxisome] <=> L-Malate [cytoplasm] + Oxaloacetate [peroxisome] | several | - | - | -